One subsystem of Path2Models BMID000000141041, a genome-scale metabolic model of Scheffersomyces stipitis (strain ATCC 58785 / CBS 6054 / NBRC 10063 / NRRL Y-11545): 81 reactions and 107 genes.
The model assigns no subsystems; reactions are grouped by the KEGG pathway of their KEGG reaction, so a group may be only a fragment of its pathway. Arrows are two-way because the pipeline did not curate directions.

1. ATP:pyruvate 2-O-phosphotransferase, EC 2.7.1.40
   pyruvate + ATP ⇌ H(+) + ADP + phosphoenolpyruvate  (intracellular)
   Genes: CDC19 [PICST_83166] or YNK1 [PICST_67856]

2. GTP:pyruvate 2-O-phosphotransferase, EC 2.7.1.40
   H(+) + pyruvate + GTP ⇌ H(+) + GDP(2-) + phosphoenolpyruvate  (intracellular)
   Genes: CDC19 [PICST_83166] or YNK1 [PICST_67856]

3. 2'-Deoxyguanosine 5'-diphosphate:oxidized-thioredoxin 2'-oxidoreductase, EC 1.17.4.1
   thioredoxin + GDP(2-) ⇌ thioredoxin disulfide + H2O + dGDP  (intracellular)
   Genes: RNR3 [PICST_29856] or RNR21 [PICST_70259] or RNR1 [PICST_75662]

4. ATP:dGMP phosphotransferase, EC 2.7.4.12, 2.7.4.8
   dGDP + ADP ⇌ ATP + dGMP(2-)  (intracellular)
   Genes: GUK1 [PICST_72675]

5. 2'-Deoxyguanosine 5'-monophosphate phosphohydrolase, EC 3.1.3.2, 3.1.3.31, 3.1.3.5, 3.1.3.6, 3.6.1.11
   H2O + dGMP(2-) ⇌ 2'-deoxyguanosine + phosphate  (intracellular)
   Genes: PHO100 [PICST_32593] or PHO3.2 [PICST_47650]

6. ATP:deoxyguanosine 5'-phosphotransferase, EC 2.7.1.113, 2.7.1.74
   H(+) + dGMP(2-) + ADP ⇌ ATP + 2'-deoxyguanosine  (intracellular)
   Genes: PHO100 [PICST_32593] or PHO3.2 [PICST_47650]

7. ATP:dGDP phosphotransferase, EC 2.7.4.6
   H(+) + ATP + dGDP ⇌ dGTP(3-) + ADP  (intracellular)
   Genes: YNK1 [PICST_67856] or CDC19 [PICST_83166]

8. Deoxyguanosine 5'-triphosphate:DNA deoxynucleotidyltransferase (DNA-directed), EC 2.7.7.7
   diphosphate(3-) + DNA ⇌ dGTP(3-) + DNA  (intracellular)
   Genes: HFL1 [PICST_30658] or PRI2 [PICST_34043] or DPB4 [PICST_34779] or HYS2 [PICST_40682] or POL32 [PICST_52157] or PRI1 [PICST_55030] or POL3 [PICST_63206] or POL2 [PICST_66970] or DPB2 [PICST_74461] or POL1 [PICST_86981] or POL12 [PICST_90280] or MIP1 [PICST_14247] or PICST_35960 or REV3 [PICST_42338]

9. dGTP:pyruvate 2-O-phosphotransferase, EC 2.7.1.40
   pyruvate + dGTP(3-) ⇌ H(+) + dGDP + phosphoenolpyruvate  (intracellular)
   Genes: CDC19 [PICST_83166] or YNK1 [PICST_67856]

10. dATP:pyruvate 2-O-phosphotransferase, EC 2.7.1.40
   pyruvate + dATP ⇌ H(+) + dADP + phosphoenolpyruvate  (intracellular)
   Genes: CDC19 [PICST_83166] or YNK1 [PICST_67856]

11. ATP:dADP phosphotransferase, EC 2.7.4.6
   ATP + dADP ⇌ dATP + ADP  (intracellular)
   Genes: YNK1 [PICST_67856] or CDC19 [PICST_83166]

12. Deoxyadenosine 5'-triphosphate:DNA deoxynucleotidyltransferase (DNA-directed), EC 2.7.7.7
   diphosphate(3-) + DNA ⇌ dATP + DNA  (intracellular)
   Genes: HFL1 [PICST_30658] or PRI2 [PICST_34043] or DPB4 [PICST_34779] or HYS2 [PICST_40682] or POL32 [PICST_52157] or PRI1 [PICST_55030] or POL3 [PICST_63206] or POL2 [PICST_66970] or DPB2 [PICST_74461] or POL1 [PICST_86981] or POL12 [PICST_90280] or MIP1 [PICST_14247] or PICST_35960 or REV3 [PICST_42338]

13. 2'-Deoxyadenosine 5'-diphosphate:oxidized-thioredoxin 2'-oxidoreductase, EC 1.17.4.1
   thioredoxin + ADP ⇌ thioredoxin disulfide + H2O + dADP  (intracellular)
   Genes: RNR3 [PICST_29856] or RNR21 [PICST_70259] or RNR1 [PICST_75662]

14. ATP:dAMP phosphotransferase, EC 2.7.4.11, 2.7.4.3
   dADP + ADP ⇌ ATP + dAMP  (intracellular)
   Genes: ADK2 [PICST_63834] or ADK1 [PICST_65737]

15. 2'-Deoxyadenosine 5'-monophosphate phosphohydrolase, EC 3.1.3.5
   H2O + dAMP ⇌ 2'-deoxyadenosine + phosphate  (intracellular)
   Genes: PHO100 [PICST_32593] or PHO3.2 [PICST_47650]

16. Deoxyadenosine aminohydrolase, EC 3.5.4.17, 3.5.4.4
   H(+) + H2O + 2'-deoxyadenosine ⇌ NH4(+) + 2'-deoxyinosine  (intracellular)
   Genes: AAH1 [PICST_59156]

17. AMP aminohydrolase, EC 3.5.4.17, 3.5.4.6
   H(+) + AMP + H2O ⇌ IMP(2-) + NH4(+)  (intracellular)
   Genes: AMD1 [PICST_40926]

18. IMP:L-aspartate ligase (GDP-forming), EC 6.3.4.4
   H(+) + IMP(2-) + L-aspartate(1-) + GTP ⇌ 2 H(+) + GDP(2-) + N(6)-(1,2-dicarboxylatoethyl)-AMP(4-) + phosphate  (intracellular)
   Genes: ADE12 [PICST_85387]

19. N6-(1,2-dicarboxyethyl)AMP AMP-lyase (fumarate-forming), EC 4.3.2.2
   AMP + fumarate(2-) ⇌ N(6)-(1,2-dicarboxylatoethyl)-AMP(4-)  (intracellular)
   Genes: ADE13 [PICST_84718]

20. GDP phosphohydrolase, EC 3.6.1.42, 3.6.1.5, 3.6.1.6
   H2O + GDP(2-) ⇌ H(+) + GMP(3-) + phosphate  (intracellular)
   Genes: YND1 [PICST_75213]

21. Xanthosine-5'-phosphate:ammonia ligase (AMP-forming), EC 6.3.4.1, 6.3.5.2
   2 H(+) + diphosphate(3-) + GMP(3-) + AMP ⇌ NH4(+) + 5'-xanthylate(2-) + ATP  (intracellular)
   Genes: GUA1 [PICST_70121]

22. Adenosine aminohydrolase, EC 3.5.4.4
   H(+) + H2O + adenosine ⇌ NH4(+) + inosine  (intracellular)
   Genes: AAH1 [PICST_59156]

23. Inosine 5'-monophosphate phosphohydrolase, EC 3.1.3.1, 3.1.3.31, 3.1.3.5
   inosine + phosphate ⇌ IMP(2-) + H2O  (intracellular)
   Genes: PHO100 [PICST_32593] or PHO3.2 [PICST_47650]

24. IDP phosphohydrolase, EC 3.1.3.2, 3.1.3.31, 3.6.1.15, 3.6.1.42, 3.6.1.5, 3.6.1.6, 3.6.1.9, 3.6.4.9
   H2O + IDP ⇌ H(+) + IMP(2-) + phosphate  (intracellular)
   Genes: YND1 [PICST_75213]

25. IMP:NAD+ oxidoreductase, EC 1.1.1.205
   H(+) + NADH(2-) + 5'-xanthylate(2-) ⇌ IMP(2-) + H2O + NAD(+)  (intracellular)
   Genes: IMH3 [PICST_65804]

26. IMP 1,2-hydrolase (decyclizing), EC 2.1.2.3, 3.5.4.10
   IMP(2-) + H2O ⇌ 5-formamido-1-(5-phospho-D-ribosyl)imidazole-4-carboxamide(2-)  (intracellular)
   Genes: ADE17 [PICST_68505]

27. 10-Formyltetrahydrofolate:5'-phosphoribosyl-5-amino-4-imidazolecarboxamide formyltransferase, EC 2.1.2.3
   10-formyltetrahydrofolate(2-) + 5-amino-1-(5-phospho-D-ribosyl)imidazole-4-carboxamide(2-) ⇌ 5-formamido-1-(5-phospho-D-ribosyl)imidazole-4-carboxamide(2-) + (6S)-5,6,7,8-tetrahydrofolate  (intracellular)
   Genes: ADE17 [PICST_68505] or ADE8 [PICST_34864] or MIS12 [PICST_80013] or MIS11 [PICST_88119]

28. 5-formaminoimidazole-4-carboxamide-1-beta-D-ribofuranosyl 5'-monophosphate synthetase, EC 6.3.4.-
   ATP + 5-amino-1-(5-phospho-D-ribosyl)imidazole-4-carboxamide(2-) + formate ⇌ 5-formamido-1-(5-phospho-D-ribosyl)imidazole-4-carboxamide(2-) + ADP + phosphate  (intracellular)
   Genes: ADE17 [PICST_68505]

29. 10-Formyltetrahydrofolate:5'-phosphoribosylglycinamide formyltransferase, EC 2.1.2.2
   H(+) + N(2)-formyl-N(1)-(5-phospho-D-ribosyl)glycinamide(2-) + (6S)-5,6,7,8-tetrahydrofolate ⇌ 10-formyltetrahydrofolate(2-) + N(1)-(5-phospho-D-ribosyl)glycinamide(1-)  (intracellular)
   Genes: ADE8 [PICST_34864] or ADE17 [PICST_68505] or MIS12 [PICST_80013] or MIS11 [PICST_88119]

30. 5-Phospho-D-ribosylamine:glycine ligase (ADP-forming), EC 6.3.4.13
   H(+) + N(1)-(5-phospho-D-ribosyl)glycinamide(1-) + ADP + phosphate ⇌ glycine + ATP + 5-phosphonato-D-ribosylaminium(1-)  (intracellular)
   Genes: ADE5,7 [PICST_78660]

31. 5-phosphoribosylamine:diphosphate phospho-alpha-D-ribosyltransferase (glutamate-amidating), EC 2.4.2.14
   H2O + L-glutamine zwitterion + 5-phosphoribosyl diphosphate ⇌ diphosphate(3-) + 5-phosphonato-D-ribosylaminium(1-) + L-glutamate  (intracellular)
   Genes: ADE4 [PICST_78788]

32. Xanthosine-5'-phosphate:L-glutamine amido-ligase (AMP-forming), EC 6.3.4.1, 6.3.5.2
   H2O + 5'-xanthylate(2-) + ATP + L-glutamine zwitterion ⇌ 2 H(+) + diphosphate(3-) + GMP(3-) + AMP + L-glutamate  (intracellular)
   Genes: GUA1 [PICST_70121]

33. 5'-Phosphoribosylformylglycinamide:L-glutamine amido-ligase (ADP-forming), EC 6.3.5.3
   H2O + ATP + L-glutamine zwitterion + N(2)-formyl-N(1)-(5-phospho-D-ribosyl)glycinamide(2-) ⇌ H(+) + 2-(Formamido)-N1-(5-prime-phosphoribosyl)acetamidine + ADP + L-glutamate + phosphate  (intracellular)
   Genes: ADE6 [PICST_75569]

34. 2-(Formamido)-N1-(5-phosphoribosyl)acetamidine cyclo-ligase (ADP-forming), EC 6.3.3.1
   H(+) + ATP + 2-(Formamido)-N1-(5-prime-phosphoribosyl)acetamidine ⇌ H(+) + 5-amino-1-(5-phosphonato-D-ribosyl)imidazol-3-ium + ADP + phosphate  (intracellular)
   Genes: ADE5,7 [PICST_78660]

35. 1-(5-phospho-D-ribosyl)-5-amino-4-imidazolecarboxylate carboxy-lyase, EC 4.1.1.21
   2 H(+) + 5-amino-1-(5-phosphonato-D-ribosyl)imidazole-4-carboxylate ⇌ CO(2) + 5-amino-1-(5-phosphonato-D-ribosyl)imidazol-3-ium  (intracellular)
   Genes: ADE2 [PICST_81265]

36. (S)-ureidoglycolate amidohydrolase (decarboxylating), EC 3.5.3.19
   2 H(+) + H2O + (-)-ureidoglycolate ⇌ CO(2) + 2 NH4(+) + glyoxylate  (intracellular)
   Genes: DAL3 [PICST_43701]

37. Guanine aminohydrolase, EC 3.5.4.3
   H(+) + H2O + guanine ⇌ NH4(+) + 9H-xanthine  (intracellular)
   Genes: GAH1 [PICST_36448]

38. Guanosine 5'-monophosphate phosphohydrolase, EC 3.1.3.1, 3.1.3.2, 3.1.3.25, 3.1.3.31, 3.1.3.5, 3.1.3.6, 3.6.1.11
   guanosine + phosphate ⇌ GMP(3-) + H2O  (intracellular)
   Genes: PHO100 [PICST_32593] or PHO3.2 [PICST_47650]

39. ATP:GMP phosphotransferase, EC 2.7.4.8
   H(+) + GMP(3-) + ATP ⇌ GDP(2-) + ADP  (intracellular)
   Genes: GUK1 [PICST_72675]

40. GTP phosphohydrolase, EC 3.6.1.15, 3.6.1.3, 3.6.1.5, 3.6.5.-, 3.6.5.1, 3.6.5.2, 3.6.5.3, 3.6.5.4, 3.6.5.5, 3.6.5.6, 3.6.5.n1
   H(+) + H2O + GTP ⇌ H(+) + GDP(2-) + phosphate  (intracellular)
   Genes: YND1 [PICST_75213]

41. ATP:GDP phosphotransferase, EC 2.7.4.6, 2.7.4.8
   H(+) + GTP + ADP ⇌ ATP + GDP(2-)  (intracellular)
   Genes: YNK1 [PICST_67856] or CDC19 [PICST_83166]

42. Guanosine 3',5'-cyclic phosphate 5'-nucleotidohydrolase, EC 3.1.4.17, 3.1.4.35
   H2O + 3',5'-cyclic GMP(1-) ⇌ H(+) + GMP(3-)  (intracellular)
   Genes: PDE2 [PICST_78746] or PDE1 [PICST_84281]

43. P1,P4-bis(5'-guanosyl)-tetraphosphate guanylylhydrolase, EC 3.6.1.17
   2 H(+) + GMP(3-) + GTP ⇌ P(1),P(4)-bis(5'-guanosyl) tetraphosphate(4-) + H2O  (intracellular)
   Genes: HNT1 [PICST_42119]

44. GMP:diphosphate 5-phospho-alpha-D-ribosyltransferase, EC 2.4.2.22, 2.4.2.7, 2.4.2.8
   guanine + 5-phosphoribosyl diphosphate ⇌ diphosphate(3-) + GMP(3-)  (intracellular)
   Genes: APT1 [PICST_29461]

45. ATP diphosphate-lyase (cyclizing; 3',5'-cyclic-AMP-forming), EC 4.6.1.1
   ATP ⇌ diphosphate(3-) + 3',5'-cyclic AMP(1-)  (intracellular)
   Genes: PICST_67440 or SDS22 [PICST_67704]

46. adenosine 3',5'-phosphate 5'-nucleotidohydrolase, EC 3.1.4.17, 3.1.4.53
   H2O + 3',5'-cyclic AMP(1-) ⇌ H(+) + AMP  (intracellular)
   Genes: PDE2 [PICST_78746] or PDE1 [PICST_84281]

47. ATP:polynucleotide adenylyltransferase, EC 2.7.7.19, 2.7.7.48, 2.7.7.6
   ATP + A 3'-phosphopolynucleotide ⇌ diphosphate(3-) + A 3'-phosphopolynucleotide  (intracellular)
   Genes: RPB7 [PICST_28240] or PICST_32473 or RPB140 [PICST_34146] or RPC25 [PICST_34242] or RPC10 [PICST_37319] or RPB10 [PICST_37912] or RPA34 [PICST_40538] or RPC31 [PICST_43548] or RPC34 [PICST_45576] or RPS43 [PICST_46661] or RPC11 [PICST_47067] or RPA12 [PICST_48804] or RPB5 [PICST_53602] or RPB4 [PICST_58607] or RPO26 [PICST_60409] or RPB9 [PICST_61635] or RPB11 [PICST_62535] or RPC19 [PICST_65363] or RPO31 [PICST_66237] or RPA190 [PICST_73507] or RPC40 [PICST_74652] or RPO21 [PICST_75374] or RPA135 [PICST_77977] or RPB3 [PICST_80709] or RPC82 [PICST_82840] or RPC53 [PICST_85953] or RPB8 [PICST_87046] or RET1 [PICST_87381] or RPA49 [PICST_88096]

48. GTP:RNA guanylyltransferase (DNA-directed), EC 2.7.7.48, 2.7.7.6
   A 3'-phosphopolynucleotide + GTP ⇌ diphosphate(3-) + A 3'-phosphopolynucleotide  (intracellular)
   Genes: RPB7 [PICST_28240] or PICST_32473 or RPB140 [PICST_34146] or RPC25 [PICST_34242] or RPC10 [PICST_37319] or RPB10 [PICST_37912] or RPA34 [PICST_40538] or RPC31 [PICST_43548] or RPC34 [PICST_45576] or RPS43 [PICST_46661] or RPC11 [PICST_47067] or RPA12 [PICST_48804] or RPB5 [PICST_53602] or RPB4 [PICST_58607] or RPO26 [PICST_60409] or RPB9 [PICST_61635] or RPB11 [PICST_62535] or RPC19 [PICST_65363] or RPO31 [PICST_66237] or RPA190 [PICST_73507] or RPC40 [PICST_74652] or RPO21 [PICST_75374] or RPA135 [PICST_77977] or RPB3 [PICST_80709] or RPC82 [PICST_82840] or RPC53 [PICST_85953] or RPB8 [PICST_87046] or RET1 [PICST_87381] or RPA49 [PICST_88096]

49. AMP:diphosphate phospho-D-ribosyltransferase, EC 2.4.2.7, 2.4.2.8
   adenine + 5-phosphoribosyl diphosphate ⇌ diphosphate(3-) + AMP  (intracellular)
   Genes: APT1 [PICST_29461]

50. ATP:sulfate adenylyltransferase, EC 2.7.7.4
   H(+) + ATP + sulfate ⇌ diphosphate(3-) + adenosine 5'-phosphosulfate  (intracellular)
   Genes: MET3 [PICST_75451]

51. APS:ATP adenylyltransferase, EC 2.7.7.53
   P(1),P(4)-bis(5'-adenosyl) tetraphosphate(4-) + sulfate ⇌ adenosine 5'-phosphosulfate + ATP  (intracellular)
   Genes: APA2 [PICST_48616]

52. ATP:adenylylsulfate 3'-phosphotransferase, EC 2.7.1.25
   H(+) + 3'-phosphoadenosine-5'-phosphosulfate + ADP ⇌ adenosine 5'-phosphosulfate + ATP  (intracellular)
   Genes: MET14 [PICST_90976] or MET22 [PICST_47423]

53. GTP diphosphate-lyase (cyclizing; 3',5'-cyclic-GMP-forming), EC 4.6.1.1, 4.6.1.2
   diphosphate(3-) + 3',5'-cyclic GMP(1-) ⇌ GTP  (intracellular)
   Genes: PICST_67440 or SDS22 [PICST_67704]

54. 1-(5'-Phosphoribosyl)-5-amino-4-imidazolecarboxamide:pyrophosphate phosphoribosyltransferase, EC 2.4.2.7
   5-phosphoribosyl diphosphate + 5-amino-4-imidazolecarboxyamide ⇌ diphosphate(3-) + 5-amino-1-(5-phospho-D-ribosyl)imidazole-4-carboxamide(2-)  (intracellular)
   Genes: APT1 [PICST_29461]

55. 1-(5'-Phosphoribosyl)-5-amino-4-(N-succinocarboxamide)-imidazole AMP-lyase, EC 4.3.2.2
   (2S)-2-[5-amino-1-(5-O-phosphonato-beta-D-ribosyl)imidazole-4-carboxamido]succinate ⇌ 5-amino-1-(5-phospho-D-ribosyl)imidazole-4-carboxamide(2-) + fumarate(2-)  (intracellular)
   Genes: ADE13 [PICST_84718]

56. urate,NADH:oxygen oxidoreductase (5-hydroxyisourate forming), EC 1.14.13.113
   H(+) + NADH(2-) + dioxygen + 7,9-dihydro-1H-purine-2,6,8(3H)-trione ⇌ 5-hydroxyisouric acid + H2O + NAD(+)  (intracellular)
   Genes: URO1 [PICST_40781]

57. Urate:oxygen oxidoreductase, EC 1.7.3.3
   H2O + dioxygen + 7,9-dihydro-1H-purine-2,6,8(3H)-trione ⇌ 5-hydroxyisouric acid + hydrogen peroxide  (intracellular)
   Genes: URO1 [PICST_40781]

58. 5-hydroxyisourate amidohydrolase, EC 3.5.2.17
   H(+) + 5-hydroxy-2-oxo-4-ureido-2,5-dihydro-1H-imidazole-5-carboxylate ⇌ 5-hydroxyisouric acid + H2O  (intracellular)
   Genes: PICST_31509

59. Xanthosine 5'-phosphate phosphohydrolase, EC 3.1.3.5
   H2O + 5'-xanthylate(2-) ⇌ xanthosine + phosphate  (intracellular)
   Genes: PHO100 [PICST_32593] or PHO3.2 [PICST_47650]

60. P1,P4-Bis(5'-nucleosyl)-tetraphosphate nucleotidohydrolase, EC 3.6.1.17
   H2O + XppppX ⇌ H(+) + XTP(3-) + 5'-xanthylate(2-)  (intracellular)
   Genes: HNT1 [PICST_42119]

61. ATP:deoxyadenosine 5'-phosphotransferase, EC 2.7.1.74, 2.7.1.76
   H(+) + dAMP + ADP ⇌ ATP + 2'-deoxyadenosine  (intracellular)
   Genes: PHO100 [PICST_32593] or PHO3.2 [PICST_47650]

62. ATP:D-ribose-5-phosphate diphosphotransferase, EC 2.7.6.1
   H(+) + AMP + 5-phosphoribosyl diphosphate ⇌ ATP + D-ribose 5-phosphate  (intracellular)
   Genes: KPR4 [PICST_34307] or PRS1 [PICST_65580] or PRS2 [PICST_66107] or PRS5 [PICST_78248]

63. D-Ribose 1,5-phosphomutase, EC 5.4.2.2, 5.4.2.7
   alpha-D-ribose 1-phosphate(2-) ⇌ D-ribose 5-phosphate  (intracellular)
   Genes: PGM2 [PICST_77218] or PGM3 [PICST_91072]

64. ADP-ribose ribophosphohydrolase, EC 3.6.1.-, 3.6.1.13, 3.6.1.21, 3.6.1.53
   H2O + ADP-D-ribose ⇌ 2 H(+) + AMP + D-ribose 5-phosphate  (intracellular)
   Genes: YSA1 [PICST_53805]

65. 1-(5-Phosphoribosyl)-5-amino-4-carboxyimidazole:L-aspartate ligase (ADP-forming), EC 6.3.2.6
   H(+) + (2S)-2-[5-amino-1-(5-O-phosphonato-beta-D-ribosyl)imidazole-4-carboxamido]succinate + ADP + phosphate ⇌ ATP + L-aspartate(1-) + 5-amino-1-(5-phosphonato-D-ribosyl)imidazole-4-carboxylate  (intracellular)
   Genes: ADE1 [PICST_49451]

66. ATP phosphohydrolase, EC 3.6.3.6
   H2O + ATP ⇌ H(+) + ADP + phosphate  (intracellular)
   Genes: YND1 [PICST_75213] or ISW2 [PICST_30157] or MDL2 [PICST_30672] or MSP1 [PICST_33873] or ISW1.2 [PICST_39246] or HSP78 [PICST_54293] or DNF3 [PICST_67560] or DNF1 [PICST_85147] or YTA6 [PICST_86369] or SMC5 [PICST_30460] or SMC6 [PICST_31021] or MYO2 [PICST_75361]

67. ATP:ADP phosphatransferase, EC 2.4.2.12, 2.7.4.6, 3.6.4.10
   ATP + ADP ⇌ ATP + ADP  (intracellular)
   Genes: YNK1 [PICST_67856] or CDC19 [PICST_83166]

68. ADP phosphohydrolase, EC 3.1.3.1, 3.1.3.10, 3.1.3.2, 3.1.3.26, 3.1.3.31, 3.1.3.49, 3.1.3.8, 3.1.4.1, 3.1.4.16, 3.1.4.37, 3.6.1.1, 3.6.1.15, 3.6.1.18, 3.6.1.22, 3.6.1.42, 3.6.1.5, 3.6.1.53, 3.6.1.6, 3.6.1.9, 3.6.3.32, 3.6.4.2, 3.6.4.9
   H2O + ADP ⇌ H(+) + AMP + phosphate  (intracellular)
   Genes: YND1 [PICST_75213]

69. ATP:AMP phosphotransferase, EC 2.7.4.3
   AMP + ATP ⇌ 2 ADP  (intracellular)
   Genes: ADK2 [PICST_63834] or ADK1 [PICST_65737]

70. ATP:adenosine 5'-phosphotransferase, EC 2.7.1.20, 2.7.1.74
   H(+) + AMP + ADP ⇌ adenosine + ATP  (intracellular)
   Genes: ADO1 [PICST_57331] or PHO100 [PICST_32593] or PHO3.2 [PICST_47650]

71. Adenosine 5'-monophosphate phosphohydrolase, EC 3.1.3.1, 3.1.3.2, 3.1.3.31, 3.1.3.5, 3.1.3.6, 3.6.1.11, 3.6.1.5, 3.6.1.9
   adenosine + phosphate ⇌ AMP + H2O  (intracellular)
   Genes: PHO100 [PICST_32593] or PHO3.2 [PICST_47650] or ADO1 [PICST_57331]

72. Allantoin amidohydrolase, EC 3.5.2.5
   H2O + Allantoin ⇌ H(+) + allantoate  (intracellular)
   Genes: PICST_34891

73. Allantoate amidinohydrolase, EC 3.5.3.4
   H2O + allantoate ⇌ urea + (-)-ureidoglycolate  (intracellular)
   Genes: DAL2 [PICST_55822]

74. guanosine 3'-diphosphate 5'-triphosphate 5'-phosphohydrolase, EC 3.6.1.11, 3.6.1.40
   2 H(+) + guanosine 3',5'-bis(diphosphate) + phosphate ⇌ H(+) + guanosine 3'-diphosphate 5'-triphosphate + H2O  (intracellular)
   Genes: PPX1 [PICST_78524]

75. P1,P4-bis(5'-adenosyl)-tetraphosphate nucleotidebisphosphohydrolase, EC 3.6.1.41
   2 H(+) + 2 ADP ⇌ P(1),P(4)-bis(5'-adenosyl) tetraphosphate(4-) + H2O  (intracellular)
   Genes: APA4 [PICST_62390]

76. P1,P4-bis(5'-adenosyl)-tetraphosphate adenylohydrolase, EC 3.6.1.17, 3.6.1.61
   2 H(+) + AMP + ATP ⇌ P(1),P(4)-bis(5'-adenosyl) tetraphosphate(4-) + H2O  (intracellular)
   Genes: HNT1 [PICST_42119]

77. ADP:ATP adenylyltransferase, EC 2.7.7.53
   H(+) + ATP + ADP ⇌ P(1),P(4)-bis(5'-adenosyl) tetraphosphate(4-) + phosphate  (intracellular)
   Genes: APA2 [PICST_48616]

78. ATP:dIDP phosphotransferase, EC 2.7.4.6
   dIDP + ATP ⇌ dITP + ADP  (intracellular)
   Genes: YNK1 [PICST_67856]

79. P1,P3-bis(5'-adenosyl)-triphosphate adenylohydrolase, EC 3.6.1.29
   H2O + P(1),P(3)-bis(5'-adenosyl) triphosphate(4-) ⇌ 2 H(+) + AMP + ADP  (intracellular)
   Genes: HNT2 [PICST_56209]

80. ATP:IDP phosphotransferase, EC 2.7.4.6
   H(+) + ATP + IDP ⇌ ITP(3-) + ADP  (intracellular)
   Genes: YNK1 [PICST_67856]

81. ITP phosphohydrolase, EC 3.1.3.2, 3.6.1.15, 3.6.1.28, 3.6.1.3, 3.6.1.5, 3.6.1.6, 3.6.1.9, 3.6.4.1, 3.6.4.13, 3.6.4.2, 3.6.4.8, 3.6.4.9, 3.6.5.3, 3.6.5.6
   H2O + ITP(3-) ⇌ H(+) + phosphate + IDP  (intracellular)
   Genes: YND1 [PICST_75213]

Genes: CDC19, YNK1, KPR4, PRS1, PRS2, PRS5, PGM2, PGM3, RNR3, RNR21, RNR1, ADE4, ADE5,7, ADE8, ADE17, MIS12, MIS11, ADE13, ADE1, ADE2, PDE2, PDE1, PICST_67440, SDS22, RPB7, PICST_32473, RPB140, RPC25, RPC10, RPB10, RPA34, RPC31, RPC34, RPS43, RPC11, RPA12, RPB5, RPB4, RPO26, RPB9, RPB11, RPC19, RPO31, RPA190, RPC40, RPO21, RPA135, RPB3, RPC82, RPC53, RPB8, RET1, RPA49, HFL1, PRI2, DPB4, HYS2, POL32, PRI1, POL3, POL2, DPB2, POL1, POL12, MIP1, PICST_35960, REV3, YND1, ISW2, MDL2, MSP1, ISW1.2, HSP78, DNF3, DNF1, YTA6, SMC5, SMC6, MYO2, ADK2, ADK1, ADE12, AMD1, PHO100, PHO3.2, ADO1, APT1, AAH1, IMH3, GUA1, GUK1, GAH1, DAL2, PICST_34891, URO1, APA2, DAL3, PICST_31509, PPX1, APA4, MET3, MET14, MET22, ADE6, HNT1, YSA1, HNT2

Subsystem: Purine metabolism